Pantothenate and CoA biosynthesis in Pseudomonas mendocina (strain NK-01)
Subsystem of Path2Models BMID000000140956, a genome-scale metabolic model of Pseudomonas mendocina (strain NK-01). It holds 20 reactions and 36 genes.
The model assigns no subsystems; reactions are grouped by the KEGG pathway of their KEGG reaction, so a group may be only a fragment of its pathway. Arrows are two-way because the pipeline did not curate directions.

reaction | equation | compartment | EC | gene rule | PMID
pyruvate:pyruvate acetaldehydetransferase (decarboxylating) | H(+) + 2 pyruvate ⇌ CO(2) + 2-acetyllactate | intracellular | 2.2.1.6, 4.1.3.18 | MDS_3059 or MDS_3869 or MDS_3870 or MetaCyc_GIWS_3927_MONOMER or MetaCyc_GIWS_3928_MONOMER | -
2,3-Dihydroxy-3-methylbutanoate:NADP+ oxidoreductase (isomerizing) | H(+) + 2-acetyllactate + NADPH ⇌ NADP(+) + 2,3-dihydroxy-3-methylbutanoate | intracellular | 1.1.1.86 | MDS_3867 or MetaCyc_GIWS_3925_MONOMER | -
2,3-Dihydroxy-3-methylbutanoate hydro-lyase | 2,3-dihydroxy-3-methylbutanoate ⇌ H2O + 3-methyl-2-oxobutanoate | intracellular | 4.2.1.9 | MDS_0259 or MDS_4537 or MetaCyc_GIWS_259_MONOMER or MetaCyc_GIWS_4607_MONOMER | -
L-Valine:2-oxoglutarate aminotransferase | 3-methyl-2-oxobutanoate + L-glutamate ⇌ L-valine zwitterion + 2-oxoglutarate | intracellular | 2.6.1.42, 2.6.1.6 | MDS_0651 or MDS_1783 or MDS_2241 or MDS_3545 or MetaCyc_GIWS_652_MONOMER | -
5,10-Methylenetetrahydrofolate:3-methyl-2-oxobutanoate hydroxymethyltransferase | (6R)-5,10-methylenetetrahydrofolate + H2O + 3-methyl-2-oxobutanoate ⇌ (6S)-5,6,7,8-tetrahydrofolate + 2-dehydropantoate | intracellular | 2.1.2.11 | MDS_3896 or MetaCyc_GIWS_3954_MONOMER | -
(R)-Pantoate:NADP+ 2-oxidoreductase | H(+) + NADPH + 2-dehydropantoate ⇌ NADP(+) + (R)-pantoate | intracellular | 1.1.1.169 | MDS_1025 or MDS_2658 or MDS_4205 or MetaCyc_GIWS_1031_MONOMER or MetaCyc_GIWS_2691_MONOMER or MetaCyc_GIWS_4265_MONOMER | -
(R)-Pantoate:beta-alanine ligase (AMP-forming) | H(+) + diphosphate(3-) + AMP + (R)-pantothenate ⇌ beta-alanine zwitterion + ATP + (R)-pantoate | intracellular | 6.3.2.1 | MDS_3897 or MetaCyc_GIWS_3955_MONOMER | -
Pantothenate amidohydrolase | H2O + (R)-pantothenate ⇌ beta-alanine zwitterion + (R)-pantoate | intracellular | 3.5.1.22 | MDS_3897 | -
(R)-4-phosphopantoate:beta-alanine ligase (AMP-forming) | H(+) + diphosphate(3-) + AMP + (R)-4'-phosphopantothenate ⇌ beta-alanine zwitterion + (R)-4-phosphonatopantoate + ATP | intracellular | 6.3.2.36 | MetaCyc_GIWS_4779_MONOMER | -
N-[(R)-4'-Phosphopantothenoyl]-L-cysteine carboxy-lyase | H(+) + N-[(R)-4-phosphonatopantothenoyl]-L-cysteinate ⇌ CO(2) + D-pantetheine 4'-phosphate | intracellular | 4.1.1.36 | MDS_4707 or MetaCyc_GIWS_4779_MONOMER | -
ATP:pantothenate 4'-phosphotransferase | H(+) + D-pantetheine 4'-phosphate + ADP ⇌ pantetheine + ATP | intracellular | 2.7.1.33, 2.7.1.34 | MDS_4309 | -
ATP:pantetheine-4'-phosphate adenylyltransferase | H(+) + ATP + D-pantetheine 4'-phosphate ⇌ diphosphate(3-) + 3'-dephospho-CoA(2-) | intracellular | 2.7.7.3 | MDS_4513 or MetaCyc_GIWS_4583_MONOMER | -
ATP:dephospho-CoA 3'-phosphotransferase | H(+) + CoA + ADP ⇌ ATP + 3'-dephospho-CoA(2-) | intracellular | 2.7.1.24 | MDS_0884 or MetaCyc_GIWS_890_MONOMER | -
Dephospho-CoA nucleotidohydrolase | H2O + 3'-dephospho-CoA(2-) ⇌ 2 H(+) + AMP + D-pantetheine 4'-phosphate | intracellular | 3.6.1.9 | MDS_4513 | -
[Acyl-carrier-protein] 4'-pantetheine-phosphohydrolase | H2O + holo-[acyl-carrier protein] ⇌ apo-[acyl-carrier protein] + D-pantetheine 4'-phosphate | intracellular | 3.1.4.14 | MetaCyc_GIWS_815_MONOMER | -
CoA:apo-[acyl-carrier-protein] pantetheinephosphotransferase | CoA + apo-[acyl-carrier protein] ⇌ adenosine 3',5'-bisphosphate + holo-[acyl-carrier protein] | intracellular | 2.7.8.-, 2.7.8.7 | MetaCyc_GIWS_3478_MONOMER | -
(R)-4'-Phosphopantothenate:L-cysteine ligase | H(+) + diphosphate(3-) + AMP + N-[(R)-4-phosphonatopantothenoyl]-L-cysteinate ⇌ ATP + (R)-4'-phosphopantothenate + L-cysteine zwitterion | intracellular | 6.3.2.5 | MDS_4707 | -
(R)-4'-Phosphopantothenate:L-cysteine ligase | (R)-4'-phosphopantothenate + L-cysteine zwitterion + CTP(3-) ⇌ H(+) + diphosphate(3-) + CMP + N-[(R)-4-phosphonatopantothenoyl]-L-cysteinate | intracellular | 6.3.2.5 | MDS_4707 or MetaCyc_GIWS_4779_MONOMER | -
ATP:pantothenate 4'-phosphotransferase | H(+) + N-[(R)-4-phosphonatopantothenoyl]-L-cysteinate + ADP ⇌ ATP + N-[(R)-pantothenoyl]-L-cysteinate | intracellular | 2.7.1.33 | MDS_4309 | -
ATP:pantothenate 4'-phosphotransferase | H(+) + (R)-4'-phosphopantothenate + ADP ⇌ ATP + (R)-pantothenate | intracellular | 2.7.1.33 | MDS_4309 or MetaCyc_GIWS_4373_MONOMER | -